Pyruvate metabolism in an organism or community that the file does not name
Subsystem of 17_03182016 (cdanielmachado/kefir_paper), a genome-scale metabolic model of an organism or community that the file does not name. It holds 10 reactions and 10 genes.
The model file names no subsystems; reactions are grouped by the subsystem or pathway that their identifiers have in BiGG, VMH, KEGG or MetaCyc, so a group may be only a fragment of its pathway.

1. Acetate kinase, EC 2.7.2.1, 2.7.2.15
   Acetate + ATP ⇌ Acetyl phosphate + ADP  (cytosol)
   Genes: PROKKA_00371 or PROKKA_00372
   Rhea 11352, 11353; KEGG R00315; MetaNetX MNXR95269

2. Phosphotransacetylase, EC 2.3.1.8
   Acetyl-CoA + Phosphate ⇌ Acetyl phosphate + CoA  (cytosol)
   Genes: PROKKA_01313
   Rhea 19521, 19522; KEGG R00230; MetaNetX MNXR103319

3. Alcohol dehydrogenase (L-lactaldehyde), EC 1.1.1.21, 1.1.1.6, 1.1.1.78
   L-Lactaldehyde + NAD+ ⇌ H+ + Methylglyoxal + NADH  (cytosol)
   KEGG R02531, R10715; MetaNetX MNXR95715

4. Alcohol dehydrogenase (ethanol), EC 1.1.1.1, 1.1.1.71
   Ethanol + NAD+ ⇌ Acetaldehyde + H+ + NADH  (cytosol)
   Genes: PROKKA_01198 or PROKKA_01890
   Rhea 25290, 25291; KEGG R00754; MetaNetX MNXR95725

5. Acetaldehyde dehydrogenase (acetylating), EC 1.2.1.10
   Acetaldehyde + CoA + NAD+ ⇌ Acetyl-CoA + H+ + NADH  (cytosol)
   Genes: PROKKA_01890
   Rhea 23288, 23289; KEGG R00228; MetaNetX MNXR95210

6. Aldose reductase (acetol)
   Acetol cytosol + H+ + NADPH → (S)-Propane-1,2-diol + NADP+  (cytosol)
   MetaNetX MNXR95789

7. D-lactate dehydrogenase, EC 1.1.1.28
   D-Lactate + NAD+ ⇌ H+ + NADH + Pyruvate  (cytosol)
   Genes: PROKKA_02580
   Rhea 16369, 16370; KEGG R00704; MetaNetX MNXR101037

8. Pyruvate formate lyase, EC 2.3.1.54
   CoA + Pyruvate → Acetyl-CoA + Formate  (cytosol)
   Genes: PROKKA_00596 and PROKKA_01813
   Rhea 11844, 11845; KEGG R00212; MetaNetX MNXR102514

9. Pyruvate oxidase
   H+ + O2 + Phosphate + Pyruvate → Acetyl phosphate + CO2 + Hydrogen peroxide  (cytosol)
   Genes: PROKKA_00402

10. Sodium transport out via ABC system, EC 3.6.3.15, 3.6.3.7
   ATP [cytosol] + H2O [cytosol] + Sodium [cytosol] → ADP [cytosol] + H+ [cytosol] + Sodium [extracellular space] + Phosphate [cytosol]
   Genes: PROKKA_02610
   Rhea 14633, 14634; MetaNetX MNXR101802

Genes: PROKKA_01890, PROKKA_00371, PROKKA_00372, PROKKA_01198, PROKKA_02580, PROKKA_02610, PROKKA_00596, PROKKA_01813, PROKKA_01313, PROKKA_00402